EMBL GEMs Acidipropionibacterium acidipropionici CGMCC 1 2230: Methylglyoxal Metabolism
Organism: Acidipropionibacterium acidipropionici CGMCC 1 2230
3 reactions and 6 genes.
The model file names no subsystems; reactions are grouped by the subsystem or pathway that their identifiers have in BiGG, VMH, KEGG or MetaCyc, so a group may be only a fragment of its pathway.

reaction | equation | compartment | EC | gene rule | PMID
GLYOX: Hydroxyacylglutathione hydrolase | H2O + (R)-S-Lactoylglutathione → Reduced glutathione + H+ + D-Lactate | cytosol | 3.1.2.6 | ASQ49_RS12600 [WP_028701011_1] | -
MGSA: Methylglyoxal synthase | Dihydroxyacetone phosphate → Methylglyoxal + Phosphate | cytosol | 4.2.3.3 | ASQ49_RS13185 [WP_015070385_1] (can also be spontaneous) | -
ALR2: Aldose reductase (methylglyoxal) | H+ + Methylglyoxal + NADPH → Acetol + NADP+ | cytosol | 1.1.1.- | ASQ49_RS04180 [WP_015068948_1] or mgrA [WP_015070223_1] or ASQ49_RS06370 [WP_015071816_1] or ASQ49_RS01535 [WP_028700341_1] | -

Genes: ASQ49_RS04180, mgrA, ASQ49_RS06370, ASQ49_RS01535, ASQ49_RS12600, ASQ49_RS13185